Cardiolipin Biosynthesis CL(18:2(9Z,12Z)/16:0/18:2(9Z,12Z)/18:2(9Z,12Z)) (SMP0071167, PW072183)

Organism: Mus musculus
Category: Metabolic

Reactions and transport
1. NADH + Dihydroxyacetone phosphate + Hydrogen Ion => NAD + Glycerol 3-phosphate; catalysed by Glycerol-3-phosphate dehydrogenase [NAD(+)], cytoplasmic (Gpd1)
2. Linoleoyl-CoA + Glycerol 3-phosphate => Coenzyme A + LPA(18:2(9Z,12Z)/0:0); catalysed by Glycerol-3-phosphate acyltransferase 1, mitochondrial (Gpam)
3. Palmityl-CoA + LPA(18:2(9Z,12Z)/0:0) => Coenzyme A + PA(18:2(9Z,12Z)/16:0); catalysed by 1-acyl-sn-glycerol-3-phosphate acyltransferase epsilon (Agpat5)
4. Transport: PA(18:2(9Z,12Z)/16:0) [Mitochondrial Outer Membrane] => PA(18:2(9Z,12Z)/16:0) [Mitochondrial Inner Membrane]
5. Cytidine triphosphate + PA(18:2(9Z,12Z)/16:0) => CDP-DG(18:2(9Z,12Z)/16:0) + Pyrophosphate; catalysed by Phosphatidate cytidylyltransferase 2 (Cds2); EC 2.7.7.41
6. CDP-DG(18:2(9Z,12Z)/16:0) + Glycerol 3-phosphate => Cytidine monophosphate + PGP(18:2(9Z,12Z)/16:0); catalysed by CDP-diacylglycerol--glycerol-3-phosphate 3-phosphatidyltransferase, mitochondrial (Pgs1); EC 2.7.8.5
7. Water + PGP(18:2(9Z,12Z)/16:0) => PG(18:2(9Z,12Z)/16:0) + Phosphate; catalysed by Phosphatidylglycerophosphatase and protein-tyrosine phosphatase 1 (Ptpmt1)
8. CDP-DG(18:2(9Z,12Z)/18:2(9Z,12Z)) + PG(18:2(9Z,12Z)/16:0) => Cytidine monophosphate + CL(18:2(9Z,12Z)/16:0/18:2(9Z,12Z)/18:2(9Z,12Z)); catalysed by Cardiolipin synthase (CMP-forming) (Crls1)

Linked pathways
Glycolysis via Dihydroxyacetone phosphate

Proteins
Glycerol-3-phosphate acyltransferase 1, mitochondrial (Gpam, Q61586); Phosphatidylglycerophosphatase and protein-tyrosine phosphatase 1 (Ptpmt1, Q66GT5); CDP-diacylglycerol--glycerol-3-phosphate 3-phosphatidyltransferase, mitochondrial (Pgs1, Q8BHF7); Phosphatidate cytidylyltransferase 2 (Cds2, Q99L43); 1-acyl-sn-glycerol-3-phosphate acyltransferase epsilon (Agpat5, Q9D1E8); Cardiolipin synthase (CMP-forming) (Crls1, Q80ZM8); Glycerol-3-phosphate dehydrogenase [NAD(+)], cytoplasmic (Gpd1, P13707)

Metabolites
CDP-DG(18:2(9Z,12Z)/16:0); CDP-DG(18:2(9Z,12Z)/18:2(9Z,12Z)); CL(18:2(9Z,12Z)/16:0/18:2(9Z,12Z)/18:2(9Z,12Z)); Coenzyme A; Cytidine monophosphate; Cytidine triphosphate; Dihydroxyacetone phosphate; Glycerol 3-phosphate; Hydrogen Ion; LPA(18:2(9Z,12Z)/0:0); Linoleoyl-CoA; NAD; NADH; PA(18:2(9Z,12Z)/16:0); PG(18:2(9Z,12Z)/16:0); PGP(18:2(9Z,12Z)/16:0); Palmityl-CoA; Phosphate; Pyrophosphate; Water

Description
Cardiolipin (CL) is an important component of the inner mitochondrial membrane where it constitutes about 20% of the total lipid composition. It is essential for the optimal function of numerous enzymes that are involved in mitochondrial energy metabolism (Wikipedia). Cardiolipin biosynthesis occurs mainly in the mitochondria, but there also exists an alternative synthesis route for CDP-diacylglycerol that takes place in the endoplasmic reticulum. This second route may supplement this pathway. All membrane-localized enzymes are coloured dark green in the image. First, dihydroxyacetone phosphate (or glycerone phosphate) from glycolysis is used by the cytosolic enzyme glycerol-3-phosphate dehydrogenase [NAD(+)] to synthesize sn-glycerol 3-phosphate. Second, the mitochondrial outer membrane enzyme glycerol-3-phosphate acyltransferase esterifies an acyl-group to the sn-1 position of sn-glycerol 3-phosphate to form 1-acyl-sn-glycerol 3-phosphate (lysophosphatidic acid or LPA). Third, the enzyme 1-acyl-sn-glycerol-3-phosphate acyltransferase converts LPA into phosphatidic acid (PA or 1,2-diacyl-sn-glycerol 3-phosphate) by esterifying an acyl-group to the sn-2 position of the glycerol backbone. PA is then transferred to the inner mitochondrial membrane to continue cardiolipin synthesis. Fourth, magnesium-dependent phosphatidate cytidylyltransferase catalyzes the conversion of PA into CDP-diacylglycerol. Fifth, CDP-diacylglycerol--glycerol-3-phosphate 3-phosphatidyltransferase synthesizes phosphatidylglycerophosphate (PGP). Sixth, phosphatidylglycerophosphatase and protein-tyrosine phosphatase dephosphorylates PGP to form phosphatidylglycerol (PG). Last, cardiolipin synthase catalyzes the synthesis of cardiolipin by transferring a phosphatidyl group from a second CDP-diacylglycerol to PG. It requires a divalent metal cation cofactor.